One subsystem of Methylobacterium_sp__Leaf92_SEED_model (roschlec/phdproject), a genome-scale metabolic model of Methylobacterium sp. Leaf92: 3 reactions and 10 genes.
The model file names no subsystems; reactions are grouped by the subsystem or pathway that their identifiers have in BiGG, VMH, KEGG or MetaCyc, so a group may be only a fragment of its pathway.

- NAD + trans-3-Chloro-2-propene-1-ol <=> NADH + H+ + 3-Chloroallyl aldehyde in the cytosol_0. trans-3-Chloro-2-propene-1-ol:NAD+ oxidoreductase (EC 1.1.1.1), encoded by fig|1736248.4.peg.3947 or fig|1736248.4.peg.594 or fig|1736248.4.peg.2021.
- NAD + cis-3-Chloro-2-propene-1-ol <=> NADH + H+ + cis-3-Chloroallyl aldehyde in the cytosol_0. cis-3-Chloro-2-propene-1-ol:NAD+ oxidoreductase (EC 1.1.1.1), encoded by fig|1736248.4.peg.594 or fig|1736248.4.peg.2021 or fig|1736248.4.peg.3947.
- H2O + Dichloromethane <=> Formaldehyde + 2 H+ + 2 Cl- in the cytosol_0. dichloromethane chloride lyase adding H2O chloride hydrolysing formaldehyde forming (EC 4.5.1.3), encoded by fig|1736248.4.peg.4995 or fig|1736248.4.peg.3705 or fig|1736248.4.peg.553 or fig|1736248.4.peg.667 or fig|1736248.4.peg.662 or fig|1736248.4.peg.2990 or fig|1736248.4.peg.3203.

Subsystem: Chloroalkane and chloroalkene degradation